Biosynthesis of secondary metabolites - Ralstonia nicotianae (part 2 of 3)
KEGG pathway rnc01110
Organism: Ralstonia nicotianae (Prokaryotes > Bacteria > Betaproteobacteria > Ralstonia)
Derived from the reference map by orthology, which does not show that the pathway is active here.

## Lysine biosynthesis, DAP aminotransferase pathway, aspartate => lysine (module M00527, partly present)
3. L-Aspartate 4-semialdehyde <=> (2S,4S)-4-Hydroxy-2,3,4,5-tetrahydrodipicolinate. L-Aspartate 4-semialdehyde + Pyruvate <=> (2S,4S)-4-Hydroxy-2,3,4,5-tetrahydrodipicolinate + H2O (R10147, EC 4.3.3.7). Catalysed by 4-hydroxy-tetrahydrodipicolinate synthase: GO999_06320, GO999_10745, dapA (GO999_13260).
4. (2S,4S)-4-Hydroxy-2,3,4,5-tetrahydrodipicolinate <=> 2,3,4,5-Tetrahydrodipicolinate. 2,3,4,5-Tetrahydrodipicolinate + NAD+ + H2O <=> (2S,4S)-4-Hydroxy-2,3,4,5-tetrahydrodipicolinate + NADH + H+ (R04198, EC 1.17.1.8). Catalysed by 4-hydroxy-tetrahydrodipicolinate reductase: dapB (GO999_03225). Alternatively: 2,3,4,5-Tetrahydrodipicolinate + NADP+ + H2O <=> (2S,4S)-4-Hydroxy-2,3,4,5-tetrahydrodipicolinate + NADPH + H+ (R04199, EC 1.17.1.8). Catalysed by 4-hydroxy-tetrahydrodipicolinate reductase: dapB.
5. 2,3,4,5-Tetrahydrodipicolinate <=> LL-2,6-Diaminoheptanedioate. Reaction R07613. No gene is listed for this step.
6. LL-2,6-Diaminoheptanedioate <=> meso-2,6-Diaminoheptanedioate (R02735, EC 5.1.1.7). Catalysed by diaminopimelate epimerase: dapF (GO999_15995).
7. meso-2,6-Diaminoheptanedioate <=> L-Lysine. meso-2,6-Diaminoheptanedioate <=> L-Lysine + CO2 (R00451, EC 4.1.1.20). Catalysed by diaminopimelate decarboxylase: lysA (GO999_02020).

## Staphyloferrin B biosynthesis, L-serine => staphyloferrin B (module M00875, partly present)
1. L-Serine <=> O-Phospho-L-serine. Reaction R12344. No gene is listed for this step.
2. O-Phospho-L-serine <=> N-[(2S)-2-Amino-2-carboxyethyl]-L-glutamate. O-Phospho-L-serine + L-Glutamate <=> N-[(2S)-2-Amino-2-carboxyethyl]-L-glutamate + Orthophosphate (R11705, EC 2.5.1.140). Catalysed by N-(2-amino-2-carboxyethyl)-L-glutamate synthase: sbnA (GO999_24055).
3. N-[(2S)-2-Amino-2-carboxyethyl]-L-glutamate <=> L-2,3-Diaminopropanoate. N-[(2S)-2-Amino-2-carboxyethyl]-L-glutamate + NAD+ + H2O <=> 2-Oxoglutarate + L-2,3-Diaminopropanoate + NADH + H+ (R11655, EC 1.5.1.51). Catalysed by N-[(2S)-2-amino-2-carboxyethyl]-L-glutamate dehydrogenase: sbnB (GO999_24060).
4. L-2,3-Diaminopropanoate + Citrate <=> 2-[(L-Alanin-3-ylcarbamoyl)methyl]-2-hydroxybutanedioate. ATP + L-2,3-Diaminopropanoate + Citrate <=> AMP + Diphosphate + 2-[(L-Alanin-3-ylcarbamoyl)methyl]-2-hydroxybutanedioate (R12308, EC 6.3.2.54). Catalysed by L-2,3-diaminopropanoate---citrate ligase: GO999_24075.
5. 2-[(L-Alanin-3-ylcarbamoyl)methyl]-2-hydroxybutanedioate <=> 2-[(2-Aminoethylcarbamoyl)methyl]-2-hydroxybutanedioate. 2-[(L-Alanin-3-ylcarbamoyl)methyl]-2-hydroxybutanedioate <=> 2-[(2-Aminoethylcarbamoyl)methyl]-2-hydroxybutanedioate + CO2 (R12309, EC 4.1.1.117). Catalysed by 2-[(L-alanin-3-ylcarbamoyl)methyl]-2-hydroxybutanedioate decarboxylase: GO999_24090.
6. 2-[(2-Aminoethylcarbamoyl)methyl]-2-hydroxybutanedioate <=> 2-[(L-Alanin-3-ylcarbamoyl)methyl]-3-(2-aminoethylcarbamoyl)-2-hydroxypropanoate. ATP + 2-[(2-Aminoethylcarbamoyl)methyl]-2-hydroxybutanedioate + L-2,3-Diaminopropanoate <=> AMP + Diphosphate + 2-[(L-Alanin-3-ylcarbamoyl)methyl]-3-(2-aminoethylcarbamoyl)-2-hydroxypropanoate (R12311, EC 6.3.2.55). Catalysed by 2-[(L-alanin-3-ylcarbamoyl)methyl]-3-(2-aminoethylcarbamoyl)-2-hydroxypropanoate/diaminobutyryl-citryl-ethanolamine synthase: GO999_24080.
7. 2-[(L-Alanin-3-ylcarbamoyl)methyl]-3-(2-aminoethylcarbamoyl)-2-hydroxypropanoate <=> Staphyloferrin B. ATP + 2-[(L-Alanin-3-ylcarbamoyl)methyl]-3-(2-aminoethylcarbamoyl)-2-hydroxypropanoate + 2-Oxoglutarate <=> AMP + Diphosphate + Staphyloferrin B (R12312, EC 6.3.2.56). Catalysed by staphyloferrin B/achromobactin synthase: GO999_24065.

## Trehalose biosynthesis, D-glucose-1P => trehalose (module M00565, partly present)
1. D-Glucose 1-phosphate <=> ADP-glucose. Reaction R00948. No gene is listed for this step.
2. ADP-glucose <=> Amylose. ADP-glucose + Amylose <=> ADP + Amylose (R02421, EC 2.4.1.21). Catalysed by starch synthase: glgA (GO999_23220).
3. Amylose <=> Starch (R02110, EC 2.4.1.18). Catalysed by 1,4-alpha-glucan branching enzyme: glgB (GO999_23205).
4. Starch <=> Maltodextrin. Starch + n H2O <=> (n+1) Maltodextrin (R11261, EC 3.2.1.68). Catalysed by isoamylase: glgX (GO999_23200).
5. Maltodextrin <=> 1-alpha-D-[(1->4)-alpha-D-Glucosyl](n-1)-alpha-D-glucopyranoside (R01824, EC 5.4.99.15). Catalysed by (1->4)-alpha-D-glucan 1-alpha-D-glucosylmutase: treY (GO999_23185).
6. 1-alpha-D-[(1->4)-alpha-D-Glucosyl](n-1)-alpha-D-glucopyranoside <=> alpha,alpha-Trehalose. 1-alpha-D-[(1->4)-alpha-D-Glucosyl](n-1)-alpha-D-glucopyranoside + H2O <=> alpha,alpha-Trehalose + Maltodextrin (R11256, EC 3.2.1.141). Catalysed by maltooligosyltrehalose trehalohydrolase: treZ (GO999_23195).

## Ornithine-ammonia cycle (module M00978, partly present)
1. Ammonia <=> L-Glutamine. ATP + L-Glutamate + Ammonia <=> ADP + Orthophosphate + L-Glutamine (R00253, EC 6.3.1.2). Catalysed by glutamine synthetase: glnA (GO999_18460).
2. L-Glutamine <=> Carbamoyl phosphate. 2 ATP + L-Glutamine + HCO3- + H2O <=> 2 ADP + Orthophosphate + L-Glutamate + Carbamoyl phosphate (R00575, EC 6.3.5.5). Catalysed by carbamoyl-phosphate synthase large subunit: carB (GO999_07370); carbamoyl-phosphate synthase small subunit: GO999_07360.
3. Carbamoyl phosphate <=> L-Citrulline. Carbamoyl phosphate + L-Ornithine <=> Orthophosphate + L-Citrulline (R01398, EC 2.1.3.3). Catalysed by ornithine carbamoyltransferase: argF (GO999_03940).
4. L-Citrulline <=> N-(L-Arginino)succinate. ATP + L-Citrulline + L-Aspartate <=> AMP + Diphosphate + N-(L-Arginino)succinate (R01954, EC 6.3.4.5). Catalysed by argininosuccinate synthase: argG (GO999_03950).
5. N-(L-Arginino)succinate <=> L-Arginine. N-(L-Arginino)succinate <=> Fumarate + L-Arginine (R01086, EC 4.3.2.1). Catalysed by argininosuccinate lyase: argH (GO999_05105).
6. L-Arginine <=> CO2 + Ammonia. Reaction R13308. No gene is listed for this step.

## C10-C20 isoprenoid biosynthesis, bacteria (module M00364, partly present)
1. Dimethylallyl diphosphate + Isopentenyl diphosphate <=> Geranyl diphosphate. Dimethylallyl diphosphate + Isopentenyl diphosphate <=> Diphosphate + Geranyl diphosphate (R01658, EC 2.5.1.1). Catalysed by farnesyl diphosphate synthase: GO999_05755.
2. Geranyl diphosphate + Isopentenyl diphosphate <=> trans,trans-Farnesyl diphosphate. Geranyl diphosphate + Isopentenyl diphosphate <=> Diphosphate + trans,trans-Farnesyl diphosphate (R02003, EC 2.5.1.10). Catalysed by farnesyl diphosphate synthase: GO999_05755.
3. trans,trans-Farnesyl diphosphate + Isopentenyl diphosphate <=> Geranylgeranyl diphosphate. Reaction R02061. No gene is listed for this step.

## Further reactions
- 3-Oxo-OPC8-CoA <=> OPC6-CoA. OPC6-CoA + Acetyl-CoA <=> CoA + 3-Oxo-OPC8-CoA (R07891, EC 2.3.1.16). Catalysed by acetyl-CoA acyltransferase: GO999_14290.
- 3-Oxo-OPC6-CoA <=> OPC4-CoA. OPC4-CoA + Acetyl-CoA <=> CoA + 3-Oxo-OPC6-CoA (R07895, EC 2.3.1.16). Catalysed by acetyl-CoA acyltransferase: GO999_14290.
- 3-Oxo-OPC4-CoA <=> (+)-7-Isojasmonic acid CoA. (+)-7-Isojasmonic acid CoA + Acetyl-CoA <=> CoA + 3-Oxo-OPC4-CoA (R07899, EC 2.3.1.16). Catalysed by acetyl-CoA acyltransferase: GO999_14290.
- Geranylgeranyl diphosphate <=> Prephytoene diphosphate. 2 Geranylgeranyl diphosphate <=> Diphosphate + Prephytoene diphosphate (R02065, EC 2.5.1.32). Catalysed by 15-cis-phytoene synthase: hpnD (GO999_08125).
- Prephytoene diphosphate <=> 15-cis-Phytoene. Prephytoene diphosphate <=> Diphosphate + 15-cis-Phytoene (R04218, EC 2.5.1.32). Catalysed by 15-cis-phytoene synthase: hpnD.
- Acetyl-CoA <=> Acetoacetyl-CoA. 2 Acetyl-CoA <=> CoA + Acetoacetyl-CoA (R00238, EC 2.3.1.16, 2.3.1.9). Catalysed by acetyl-CoA C-acetyltransferase: GO999_07940, GO999_08050, GO999_08440, GO999_15385; acetyl-CoA acyltransferase: GO999_14290.
- trans-Anhydromevalonate 5-phosphate <=> Isopentenyl phosphate. trans-Anhydromevalonate 5-phosphate <=> Isopentenyl phosphate + CO2 (R12895, EC 4.1.1.126). Catalysed by flavin prenyltransferase: GO999_02400.
- 5-Methylphenazine-1-carboxylate <=> Pyocyanine. 5-Methylphenazine-1-carboxylate + NADH + Oxygen <=> Pyocyanine + NAD+ + CO2 + H2O (R11346, EC 1.14.13.218). Catalysed by 5-methylphenazine-1-carboxylate 1-monooxygenase: GO999_24170.
- 2-Phosphoglycolate <=> Glycolate. 2-Phosphoglycolate + H2O <=> Glycolate + Orthophosphate (R01334, EC 3.1.3.18). Catalysed by phosphoglycolate phosphatase: GO999_02530, GO999_11275, GO999_13725, GO999_24330.
- Glycolate + Oxygen <=> Glyoxylate + Hydrogen peroxide (R00475, EC 1.1.3.15). Catalysed by glycolate dehydrogenase FAD-linked subunit: GO999_03640; glycolate dehydrogenase FAD-binding subunit: glcE (GO999_03635); glycolate dehydrogenase iron-sulfur subunit: glcF (GO999_03630).
- Hydrogen peroxide <=> Oxygen. 2 Hydrogen peroxide <=> Oxygen + 2 H2O (R00009, EC 1.11.1.6). Catalysed by catalase: GO999_21810.
- Glyoxylate + L-Glutamate <=> 2-Oxoglutarate + Glycine. Glycine + 2-Oxoglutarate <=> Glyoxylate + L-Glutamate (R00372, EC 2.6.1.-). Catalysed by 2-aminoadipate transaminase: GO999_11560, GO999_15650.
- Glycine <=> L-Serine. 5,10-Methylenetetrahydrofolate + Glycine + H2O <=> Tetrahydrofolate + L-Serine (R00945, EC 2.1.2.1). Catalysed by glycine hydroxymethyltransferase: GO999_12930.
- Hydroxypyruvate <=> D-Glycerate. D-Glycerate + NAD+ <=> Hydroxypyruvate + NADH + H+ (R01388, EC 1.1.1.81). Catalysed by glyoxylate/hydroxypyruvate/2-ketogluconate reductase: GO999_11315, GO999_18730; glyoxylate/hydroxypyruvate reductase: GO999_15455.
- Hydroxypyruvate <=> D-Glycerate. D-Glycerate + NADP+ <=> Hydroxypyruvate + NADPH + H+ (R01392, EC 1.1.1.79, 1.1.1.81). Catalysed by glyoxylate/hydroxypyruvate/2-ketogluconate reductase: GO999_11315, GO999_18730; glyoxylate/hydroxypyruvate reductase: GO999_15455.
- Glycine <=> Ammonia. Glycine + Tetrahydrofolate + NAD+ <=> 5,10-Methylenetetrahydrofolate + Ammonia + CO2 + NADH + H+ (R01221, EC 1.4.1.27). Catalysed by glycine cleavage system P protein (glycine dehydrogenase): gcvP (GO999_00775); dihydrolipoyl dehydrogenase: lpdA (GO999_07785), lpdA (GO999_10060); glycine cleavage system T protein (aminomethyltransferase): gcvT (GO999_00785); glycine cleavage system H protein: gcvH (GO999_00780).
- (S)-3-Acetyloctanal <=> 2-Methyl-3-n-amyl-dihydropyrrole. (S)-3-Acetyloctanal + Amino acid <=> 2-Methyl-3-n-amyl-dihydropyrrole + 2-Oxo acid (R11672, EC 2.6.1.-). Catalysed by 3-acetyloctanal aminotransferase: GO999_22995.
- Demethylmenaquinol <=> Menaquinol. Demethylmenaquinol + S-Adenosyl-L-methionine <=> Menaquinol + S-Adenosyl-L-homocysteine (R09736, EC 2.1.1.163). Catalysed by demethylmenaquinone methyltransferase / 2-methoxy-6-polyprenyl-1,4-benzoquinol methylase: ubiE.
- D-Mannose 6-phosphate <=> D-Mannose 1-phosphate (R01818, EC 5.4.2.8). Catalysed by phosphomannomutase / phosphoglucomutase: GO999_13130.
- Isopenicillin N <=> Penicillin N (R04147, EC 5.1.1.17). Catalysed by isopenicillin-N epimerase: GO999_17565.
- Uroporphyrinogen III <=> Precorrin 2. 2 S-Adenosyl-L-methionine + Uroporphyrinogen III <=> 2 S-Adenosyl-L-homocysteine + Precorrin 2 (R03194, EC 2.1.1.107). Catalysed by uroporphyrin-III C-methyltransferase: cobA (GO999_04830); uroporphyrinogen III methyltransferase / synthase: hemDX.
- Anthranilate <=> Anthraniloyl-CoA. ATP + Anthranilate + CoA <=> AMP + Diphosphate + Anthraniloyl-CoA (R00982, EC 6.2.1.32). Catalysed by 2-aminobenzoate-CoA ligase: GO999_22545.
- Anthraniloyl-CoA <=> 2-Methylquinolin-4-ol. Anthraniloyl-CoA + 2 Malonyl-CoA <=> 2-Methylquinolin-4-ol + 3 CO2 + 3 CoA (R12049, EC 2.3.1.-). Catalysed by acyl carrier protein: acpP (GO999_11220), GO999_14495, acpP (GO999_22165), GO999_23815, GO999_23820.
- Indoleglycerol phosphate <=> Indole. Indoleglycerol phosphate <=> Indole + D-Glyceraldehyde 3-phosphate (R02340, EC 4.2.1.20). Catalysed by tryptophan synthase alpha chain: GO999_06960; tryptophan synthase beta chain: trpB.
- L-Methionine <=> S-Adenosyl-L-methionine. Orthophosphate + Diphosphate + S-Adenosyl-L-methionine <=> ATP + L-Methionine + H2O (R00177, EC 2.5.1.6). Catalysed by S-adenosylmethionine synthetase: GO999_16010.
- L-4-Hydroxyphenylglycine + L-Arginine + L-Serine <=> Nocardicin G. 5 ATP + 3 L-4-Hydroxyphenylglycine + L-Arginine + L-Serine + H2O <=> 5 AMP + 5 Diphosphate + Nocardicin G + L-4-Hydroxyphenylglycyl-L-arginine (R10880). Catalysed by MbtH protein: GO999_17260, GO999_22830.
- Prephenate <=> L-Arogenate. Oxaloacetate + L-Arogenate <=> L-Aspartate + Prephenate (R01731, EC 2.6.1.57). Catalysed by aromatic-amino-acid transaminase: GO999_11435.
- L-Arogenate <=> L-Phenylalanine. L-Arogenate <=> L-Phenylalanine + H2O + CO2 (R00691, EC 4.2.1.51, 4.2.1.91). Catalysed by cyclohexadienyl dehydratase: GO999_04205; chorismate mutase / prephenate dehydratase: pheA.
- 3-Dehydroshikimate <=> 3,4-Dihydroxybenzoate. 3-Dehydroshikimate <=> 3,4-Dihydroxybenzoate + H2O (R01627, EC 4.2.1.118). Catalysed by 3-dehydroshikimate dehydratase: GO999_20905.
- Cadaverine => N-Hydroxycadaverine. Cadaverine + FADH2 + Oxygen <=> N-Hydroxycadaverine + FAD + H2O (R13598, EC 1.14.13.-). Catalysed by putrescine/cadaverine/1,3-diaminopropane N-hydroxylase: GO999_08715.
- L-Glutamate + L-Cysteine => gamma-L-Glutamyl-L-cysteine. ATP + L-Glutamate + L-Cysteine <=> ADP + Orthophosphate + gamma-L-Glutamyl-L-cysteine (R00894, EC 6.3.2.2). Catalysed by glutamate---cysteine ligase: gshA (GO999_14955).
- L-Histidine => Hercynine. L-Histidine + 3 S-Adenosyl-L-methionine + H+ <=> Hercynine + 3 S-Adenosyl-L-homocysteine (R01169, EC 2.1.1.44). Catalysed by L-histidine Nalpha-methyltransferase: egtD (GO999_11660).
- trans,trans-Farnesyl diphosphate <=> di-trans,poly-cis-Undecaprenyl diphosphate. trans,trans-Farnesyl diphosphate + 8 Isopentenyl diphosphate <=> di-trans,poly-cis-Undecaprenyl diphosphate + 8 Diphosphate (R06447, EC 2.5.1.31). Catalysed by undecaprenyl diphosphate synthase: uppS (GO999_09315).
- trans,trans-Farnesyl diphosphate <=> all-trans-Octaprenyl diphosphate. trans,trans-Farnesyl diphosphate + 5 Isopentenyl diphosphate <=> all-trans-Octaprenyl diphosphate + 5 Diphosphate (R09248, EC 2.5.1.90). Catalysed by octaprenyl-diphosphate synthase: ispB (GO999_02840).
- S-Farnesyl protein <=> Protein C-terminal S-farnesyl-L-cysteine. S-Farnesyl protein + H2O <=> Protein C-terminal S-farnesyl-L-cysteine + Peptide (R09845, EC 3.4.24.84). Catalysed by STE24 endopeptidase: GO999_11705.
- Acyl-carrier protein + Malonyl-CoA <=> Malonyl-[acyl-carrier protein]. Malonyl-CoA + Acyl-carrier protein <=> CoA + Malonyl-[acyl-carrier protein] (R01626, EC 2.3.1.39). Catalysed by [acyl-carrier-protein] S-malonyltransferase: fabD (GO999_11230).
- Acetyl-CoA <=> Malonyl-CoA. ATP + Acetyl-CoA + HCO3- <=> ADP + Orthophosphate + Malonyl-CoA (R00742, EC 6.4.1.2). Catalysed by acetyl-CoA carboxylase, biotin carboxylase subunit: accC (GO999_03020), accC (GO999_18705); acetyl-CoA carboxylase carboxyl transferase subunit alpha: GO999_10610; acetyl-CoA carboxylase carboxyl transferase subunit beta: GO999_06965; acetyl-CoA carboxylase biotin carboxyl carrier protein: GO999_03025, GO999_18690, GO999_18710.
- Acetaldehyde <=> Acetate. Acetaldehyde + NAD+ + H2O <=> Acetate + NADH + H+ (R00710, EC 1.2.1.3). Catalysed by aldehyde dehydrogenase (NAD+): GO999_05170, GO999_09055.
- Acetate <=> Acetyl-CoA. ATP + Acetate + CoA <=> AMP + Diphosphate + Acetyl-CoA (R00235, EC 6.2.1.1). Catalysed by acetyl-CoA synthetase: acs (GO999_07095), GO999_17310, GO999_20340.
- Propanoyl-CoA + Acetyl-CoA <=> 2-Methylacetoacetyl-CoA. Propanoyl-CoA + Acetyl-CoA <=> CoA + 2-Methylacetoacetyl-CoA (R00927, EC 2.3.1.16). Catalysed by acetyl-CoA acyltransferase: GO999_14290.
- Acetaldehyde <=> Acetate. Acetaldehyde + NADP+ + H2O <=> Acetate + NADPH + H+ (R00711, EC 1.2.1.-). Catalysed by aldehyde dehydrogenase: GO999_01250.
- Malonyl-CoA <=> Dodecanoyl-[acyl-carrier protein]. Malonyl-CoA + Acetyl-CoA <=> Dodecanoyl-[acyl-carrier protein] (R11671). Catalysed by 3-oxoacyl-[acyl-carrier protein] reductase: GO999_05165, GO999_05940, fabG (GO999_11225), GO999_13945, fabG (GO999_14490), GO999_23475, fabG (GO999_23765); enoyl-[acyl-carrier protein] reductase I: fabI (GO999_10590); [acyl-carrier-protein] S-malonyltransferase: fabD.
- 4-Hydroxybenzoyl-CoA <=> 4-Hydroxybenzoate. 4-Hydroxybenzoyl-CoA + H2O <=> 4-Hydroxybenzoate + CoA (R01301, EC 3.1.2.23). Catalysed by 4-hydroxybenzoyl-CoA thioesterase: GO999_08765, GO999_22550.
- L-Aspartate <=> Oxaloacetate. L-Aspartate + 2-Oxoglutarate <=> Oxaloacetate + L-Glutamate (R00355, EC 2.6.1.1). Catalysed by aspartate aminotransferase: GO999_10990, GO999_18720, GO999_20190.
- Pyruvate <=> Phosphoenolpyruvate. ATP + Pyruvate + H2O <=> AMP + Phosphoenolpyruvate + Orthophosphate (R00199, EC 2.7.9.2). Catalysed by pyruvate, water dikinase: ppsA (GO999_09250).
- Pyruvate <=> Phosphoenolpyruvate. ATP + Pyruvate <=> ADP + Phosphoenolpyruvate (R00200, EC 2.7.1.40). Catalysed by pyruvate kinase: pyk (GO999_13760), pyk (GO999_21135).
- Pyruvate <=> Acetyl-CoA. Pyruvate + CoA + NAD+ <=> Acetyl-CoA + CO2 + NADH + H+ (R00209, EC 1.2.1.104). Catalysed by pyruvate dehydrogenase E1 component: aceE (GO999_07770); dihydrolipoyl dehydrogenase: lpdA; pyruvate dehydrogenase E2 component (dihydrolipoyllysine-residue acetyltransferase): aceF (GO999_07775).
- Oxaloacetate <=> Phosphoenolpyruvate. GTP + Oxaloacetate <=> GDP + Phosphoenolpyruvate + CO2 (R00431, EC 4.1.1.32). Catalysed by phosphoenolpyruvate carboxykinase (GTP): GO999_16625.
- Oxaloacetate <=> Phosphoenolpyruvate. ITP + Oxaloacetate <=> IDP + Phosphoenolpyruvate + CO2 (R00726, EC 4.1.1.32). Catalysed by phosphoenolpyruvate carboxykinase (GTP): GO999_16625.
- 4-Coumarate <=> 4-Hydroxystyrene. 4-Coumarate <=> 4-Hydroxystyrene + CO2 (R02952, EC 4.1.1.102). Catalysed by flavin prenyltransferase: GO999_02400.
- Feruloyl-CoA <=> 4-Hydroxy-3-methoxyphenyl-beta-hydroxypropanoyl-CoA. Feruloyl-CoA + H2O <=> 4-Hydroxy-3-methoxyphenyl-beta-hydroxypropanoyl-CoA (R05772, EC 4.1.2.61). Catalysed by feruloyl-CoA hydratase/lyase: GO999_23135.
- 4-Hydroxy-3-methoxyphenyl-beta-hydroxypropanoyl-CoA <=> 4-Hydroxy-3-methoxy-benzaldehyde. 4-Hydroxy-3-methoxyphenyl-beta-hydroxypropanoyl-CoA <=> 4-Hydroxy-3-methoxy-benzaldehyde + Acetyl-CoA (R05773, EC 4.1.2.61). Catalysed by feruloyl-CoA hydratase/lyase: GO999_23135.
- Sinapyl alcohol <=> Syringyl lignin (R03919, EC 1.11.1.21). Catalysed by catalase-peroxidase: katG (GO999_12695).
- L-Tyrosine <=> 3,4-Dihydroxy-L-phenylalanine. L-Tyrosine + Oxygen <=> 3,4-Dihydroxy-L-phenylalanine + H2O (R00731, EC 1.14.18.1). Catalysed by tyrosinase: GO999_07285, GO999_14990.
- L-Tyrosine <=> 3-(4-Hydroxyphenyl)pyruvate. L-Tyrosine + 2-Oxoglutarate <=> 3-(4-Hydroxyphenyl)pyruvate + L-Glutamate (R00734, EC 2.6.1.1, 2.6.1.57, 2.6.1.9). Catalysed by aspartate aminotransferase: GO999_10990, GO999_18720, GO999_20190; histidinol-phosphate aminotransferase: GO999_02165, GO999_11885; aromatic-amino-acid transaminase: GO999_11435.
- Tyramine <=> Dopamine. Tyramine + Oxygen + NADH + H+ <=> Dopamine + NAD+ + H2O (R02383, EC 1.14.18.1). Catalysed by tyrosinase: GO999_07285, GO999_14990.
- Coniferyl alcohol <=> Guaiacyl lignin (R02596, EC 1.11.1.21). Catalysed by catalase-peroxidase: katG.
- 4-Coumaryl alcohol <=> p-Hydroxyphenyl lignin (R04007, EC 1.11.1.21). Catalysed by catalase-peroxidase: katG.
- Dimethylallyl diphosphate <=> tRNA containing 6-isopentenyladenosine. Dimethylallyl diphosphate + tRNA adenine <=> Diphosphate + tRNA containing 6-isopentenyladenosine (R01122, EC 2.5.1.75). Catalysed by tRNA dimethylallyltransferase: miaA (GO999_03890).
- Dimethylallyl diphosphate <=> 1-Hydroxy-2-methyl-2-butenyl 4-diphosphate. Dimethylallyl diphosphate + 2 Oxidized ferredoxin + H2O <=> 1-Hydroxy-2-methyl-2-butenyl 4-diphosphate + 2 Reduced ferredoxin + 2 H+ (R08210, EC 1.17.7.4). Catalysed by 4-hydroxy-3-methylbut-2-en-1-yl diphosphate reductase: ispH.
- Menaquinone <=> Menaquinol. Menaquinone + H+ + NADH <=> Menaquinol + NAD+ (R02964, EC 1.6.5.2). Catalysed by NAD(P)H dehydrogenase (quinone): GO999_05835, wrbA (GO999_07555); NAD(P)H dehydrogenase (quinone): GO999_18250.
- Phenazine-1-carboxylate <=> 1-Hydroxyphenazine. Phenazine-1-carboxylate + NADH + Oxygen + H+ <=> 1-Hydroxyphenazine + NAD+ + CO2 + H2O (R11578, EC 1.14.13.218). Catalysed by 5-methylphenazine-1-carboxylate 1-monooxygenase: GO999_24170.
- Phylloquinol <=> Phylloquinone. Phylloquinone + NADH + H+ <=> Phylloquinol + NAD+ (R03816, EC 1.6.5.2). Catalysed by NAD(P)H dehydrogenase (quinone): GO999_05835, wrbA; NAD(P)H dehydrogenase (quinone): GO999_18250.
- L-Valine <=> 3-Methyl-2-oxobutanoic acid. L-Valine + Pyruvate <=> 3-Methyl-2-oxobutanoic acid + L-Alanine (R01215, EC 2.6.1.66). Catalysed by alanine-synthesizing transaminase: GO999_09775.
- 2-Oxoglutarate <=> Succinyl-CoA. 2-Oxoglutarate + CoA + NAD+ <=> Succinyl-CoA + CO2 + NADH + H+ (R08549, EC 1.2.1.105). Catalysed by 2-oxoglutarate dehydrogenase E1 component: GO999_10070, GO999_20695; dihydrolipoyl dehydrogenase: lpdA; 2-oxoglutarate dehydrogenase E2 component (dihydrolipoamide succinyltransferase): odhB (GO999_10065).
- L-Glutamate <=> 2-Oxoglutarate. 2 L-Glutamate + NADP+ <=> L-Glutamine + 2-Oxoglutarate + NADPH + H+ (R00114, EC 1.4.1.13). Catalysed by glutamate synthase (NADPH) large chain: GO999_02090; glutamate synthase (NADPH) small chain: gltD (GO999_02095).
- L-Glutamate <=> L-Glutamyl 5-phosphate. ATP + L-Glutamate <=> ADP + L-Glutamyl 5-phosphate (R00239, EC 2.7.2.11). Catalysed by glutamate 5-kinase: GO999_02860.
- L-Glutamate <=> N-Acetyl-L-glutamate. Acetyl-CoA + L-Glutamate <=> CoA + N-Acetyl-L-glutamate (R00259, EC 2.3.1.1). Catalysed by amino-acid N-acetyltransferase: GO999_22800; glutamate N-acetyltransferase / amino-acid N-acetyltransferase: argJ (GO999_02785); amino-acid N-acetyltransferase: argA (GO999_10165).
- N-Acetyl-L-glutamate <=> N-Acetyl-L-glutamate 5-phosphate. ATP + N-Acetyl-L-glutamate <=> ADP + N-Acetyl-L-glutamate 5-phosphate (R02649, EC 2.7.2.8). Catalysed by acetylglutamate kinase: argB (GO999_16540).
- L-Glutamate + L-Aspartate 4-semialdehyde <=> 2-Oxoglutarate + L-2,4-Diaminobutanoate (R06977, EC 2.6.1.76). Catalysed by diaminobutyrate-2-oxoglutarate transaminase: ectB (GO999_21020).
- Uroporphyrinogen I <=> Coproporphyrinogen I. Uroporphyrinogen I <=> Coproporphyrinogen I + 4 CO2 (R04972, EC 4.1.1.37). Catalysed by uroporphyrinogen decarboxylase: GO999_00735.
- Protoporphyrin <=> Magnesium protoporphyrin. ATP + Protoporphyrin + Magnesium cation + H2O <=> ADP + Orthophosphate + Magnesium protoporphyrin + 2 H+ (R03877, EC 6.6.1.1). Catalysed by magnesium chelatase subunit D: GO999_17170.
- Heme <=> Heme O. Heme + H2O + trans,trans-Farnesyl diphosphate <=> Heme O + Diphosphate (R07411, EC 2.5.1.141). Catalysed by heme o synthase: GO999_14820.
- Heme O <=> Heme A. Heme O + H2O + 2 Acceptor <=> Heme A + 2 Reduced acceptor (R07412, EC 1.17.99.9). Catalysed by heme a synthase: GO999_14825.
- 3-Phospho-D-glycerate <=> 3-Phospho-D-glyceroyl phosphate. ATP + 3-Phospho-D-glycerate <=> ADP + 3-Phospho-D-glyceroyl phosphate (R01512, EC 2.7.2.3). Catalysed by phosphoglycerate kinase: pgk (GO999_13765).
- 3-Phospho-D-glycerate <=> 3-Phosphonooxypyruvate. 3-Phospho-D-glycerate + NAD+ <=> 3-Phosphonooxypyruvate + NADH + H+ (R01513, EC 1.1.1.95). Catalysed by D-3-phosphoglycerate dehydrogenase / 2-oxoglutarate reductase: GO999_16630.
- L-Serine <=> Pyruvate. L-Serine <=> Pyruvate + Ammonia (R00220, EC 4.3.1.17, 4.3.1.19). Catalysed by L-serine dehydratase: GO999_00770; threonine dehydratase: GO999_11670, ilvA (GO999_14420).
- L-Serine <=> O-Phospho-L-serine. O-Phospho-L-serine + H2O <=> L-Serine + Orthophosphate (R00582, EC 3.1.3.3). Catalysed by phosphoserine phosphatase: serB (GO999_08065).
- O-Phospho-L-serine <=> 3-Phosphonooxypyruvate. O-Phospho-L-serine + 2-Oxoglutarate <=> 3-Phosphonooxypyruvate + L-Glutamate (R04173, EC 2.6.1.52). Catalysed by phosphoserine aminotransferase: serC (GO999_11895).
- L-Cystathionine <=> L-Homocysteine. L-Cystathionine + H2O <=> L-Homocysteine + Ammonia + Pyruvate (R01286, EC 4.4.1.13). Catalysed by cysteine-S-conjugate beta-lyase: GO999_08060.
- L-Homocysteine <=> L-Methionine. 5-Methyltetrahydrofolate + L-Homocysteine <=> Tetrahydrofolate + L-Methionine (R00946, EC 2.1.1.13). Catalysed by 5-methyltetrahydrofolate--homocysteine methyltransferase: GO999_15250, metH (GO999_15255).
- 2-(2'-Methylthio)ethylmalic acid <=> 3-(2'-Methylthio)ethylmalic acid (R08620, EC 4.2.1.170). Catalysed by 3-isopropylmalate/(R)-2-methylmalate dehydratase large subunit: leuC.
- 2-Oxo-5-methylthiopentanoic acid <=> Homomethionine. 2-Oxo-5-methylthiopentanoic acid + L-Amino acid <=> Homomethionine + 2-Oxo acid (R08622, EC 2.6.1.-). Catalysed by branched-chain amino acid aminotransferase: GO999_13785.
- L-Homocysteine <=> L-Methionine. 5-Methyltetrahydropteroyltri-L-glutamate + L-Homocysteine <=> Tetrahydropteroyltri-L-glutamate + L-Methionine (R04405, EC 2.1.1.14). Catalysed by 5-methyltetrahydropteroyltriglutamate--homocysteine methyltransferase: metE (GO999_17465).
- D-Glycerate <=> 2-Phospho-D-glycerate. D-Glycerate + ATP <=> 2-Phospho-D-glycerate + ADP (R08572, EC 2.7.1.165). Catalysed by glycerate 2-kinase: GO999_14230, GO999_21140.
- 2-Phospho-D-glycerate <=> Phosphoenolpyruvate. 2-Phospho-D-glycerate <=> Phosphoenolpyruvate + H2O (R00658, EC 4.2.1.11). Catalysed by enolase 1/2/3: GO999_10825.
- 2-Phospho-D-glycerate <=> 3-Phospho-D-glycerate (R01518, EC 5.4.2.11). Catalysed by 2,3-bisphosphoglycerate-dependent phosphoglycerate mutase: gpmA (GO999_14910); 2,3-bisphosphoglycerate-dependent phosphoglycerate mutase: GO999_14160.
- Ammonia <=> L-Glutamine. L-Glutamine + H2O <=> L-Glutamate + Ammonia (R00256, EC 3.5.1.2, 6.3.5.5). Catalysed by glutaminase: GO999_19780; carbamoyl-phosphate synthase large subunit: carB; carbamoyl-phosphate synthase small subunit: GO999_07360.
- L-Proline <=> (S)-1-Pyrroline-5-carboxylate. L-Proline + NAD+ <=> (S)-1-Pyrroline-5-carboxylate + NADH + H+ (R01248, EC 1.5.1.2). Catalysed by pyrroline-5-carboxylate reductase: GO999_03550.
- L-Proline <=> (S)-1-Pyrroline-5-carboxylate. L-Proline + NADP+ <=> (S)-1-Pyrroline-5-carboxylate + NADPH + H+ (R01251, EC 1.5.1.2). Catalysed by pyrroline-5-carboxylate reductase: GO999_03550.
- L-Proline <=> (S)-1-Pyrroline-5-carboxylate. L-Proline + Quinone <=> (S)-1-Pyrroline-5-carboxylate + Hydroquinone (R01253, EC 1.5.5.2). Catalysed by RHH-type transcriptional regulator, proline utilization regulon repressor / proline dehydrogenase / delta 1-pyrroline-5-carboxylate dehydrogenase: putA (GO999_00745).
